Proline, 4-hydroxyproline uptake and utilization in Staphylococcus aureus subsp. aureus MRSA252
Subsystem of Staphylococcus aureus subsp. aureus MRSA252 SEED model (ModelSEED/ProjectNotebooks), a genome-scale metabolic model of Staphylococcus aureus subsp. aureus MRSA252. It holds 3 reactions and 2 genes.

- H2O + NAD + L-Glutamate5-semialdehyde <=> NADH + L-Glutamate + 2 H+ in the cytosol. L-Glutamate 5-semialdehyde:NAD+ oxidoreductase (EC 1.5.1.12), encoded by peg.2496.
- FAD + L-Proline <=> FADH2 + 1-Pyrroline-5-carboxylate in the cytosol. Proline dehydrogenase (EC 1.5.99.8), encoded by peg.1752.
- FAD + trans-4-Hydroxy-L-proline <=> FADH2 + 3-Hydroxy-L-1-pyrroline-5-carboxylate in the cytosol. trans-4-Hydroxy-L-proline:NAD+ oxidoreductase (EC 1.5.1.12), encoded by peg.1752.

Genes: peg.2496, peg.1752